Pathway: Fatty acid metabolism - Lysobacter auxotrophicus
KEGG pathway laux01212
Organism: Lysobacter auxotrophicus (Prokaryotes > Bacteria > other Gammaproteobacteria > Lysobacter)
Genes are placed on KEGG's reference pathway by orthology. The organism may not use every step.
Class: Pathway map

## Fatty acid biosynthesis, elongation (module M00083, complete in this genome)
1. Acetyl-[acyl-carrier protein] + Malonyl-[acyl-carrier protein] => Acetoacetyl-[acp]. Acetyl-[acyl-carrier protein] + Malonyl-[acyl-carrier protein] <=> Acetoacetyl-[acp] + CO2 + Acyl-carrier protein (R04355, EC 2.3.1.179, 2.3.1.41). Catalysed by 3-oxoacyl-[acyl-carrier-protein] synthase I: LA521A_02800; 3-oxoacyl-[acyl-carrier-protein] synthase II: fabF (LA521A_24400).
2. Acetoacetyl-[acp] => (3R)-3-Hydroxybutanoyl-[acyl-carrier protein]. (3R)-3-Hydroxybutanoyl-[acyl-carrier protein] + NADP+ <=> Acetoacetyl-[acp] + NADPH + H+ (R04533, EC 1.1.1.100). Catalysed by 3-oxoacyl-[acyl-carrier protein] reductase: fabG (LA521A_02760), LA521A_04640, LA521A_22210, fabG (LA521A_24420).
3. (3R)-3-Hydroxybutanoyl-[acyl-carrier protein] => But-2-enoyl-[acyl-carrier protein]. (3R)-3-Hydroxybutanoyl-[acyl-carrier protein] <=> But-2-enoyl-[acyl-carrier protein] + H2O (R04428, EC 4.2.1.59). Catalysed by 3-hydroxyacyl-[acyl-carrier-protein] dehydratase: fabZ (LA521A_11580).
4. But-2-enoyl-[acyl-carrier protein] => Butyryl-[acp]. Butyryl-[acp] + NAD+ <=> But-2-enoyl-[acyl-carrier protein] + NADH + H+ (R04429, EC 1.3.1.9). Catalysed by enoyl-[acyl-carrier protein] reductase I: LA521A_24740. Alternatively: Butyryl-[acp] + NADP+ <=> But-2-enoyl-[acyl-carrier protein] + NADPH + H+ (R04430, EC 1.3.1.10). Catalysed by enoyl-[acyl-carrier protein] reductase I: LA521A_24740.
5. Butyryl-[acp] + Malonyl-[acyl-carrier protein] => 3-Oxohexanoyl-[acp]. Butyryl-[acp] + Malonyl-[acyl-carrier protein] <=> 3-Oxohexanoyl-[acp] + CO2 + Acyl-carrier protein (R04952, EC 2.3.1.179, 2.3.1.41). Catalysed by 3-oxoacyl-[acyl-carrier-protein] synthase I: LA521A_02800; 3-oxoacyl-[acyl-carrier-protein] synthase II: fabF.
6. 3-Oxohexanoyl-[acp] => (3R)-3-Hydroxyhexanoyl-[acyl-carrier protein]. (3R)-3-Hydroxyhexanoyl-[acyl-carrier protein] + NADP+ <=> 3-Oxohexanoyl-[acp] + NADPH + H+ (R04953, EC 1.1.1.100). Catalysed by 3-oxoacyl-[acyl-carrier protein] reductase: fabG, LA521A_04640, LA521A_22210.
7. (3R)-3-Hydroxyhexanoyl-[acyl-carrier protein] => trans-Hex-2-enoyl-[acp]. (3R)-3-Hydroxyhexanoyl-[acyl-carrier protein] <=> trans-Hex-2-enoyl-[acp] + H2O (R04954, EC 4.2.1.59). Catalysed by 3-hydroxyacyl-[acyl-carrier-protein] dehydratase: fabZ.
8. trans-Hex-2-enoyl-[acp] => Hexanoyl-[acp]. Hexanoyl-[acp] + NAD+ <=> trans-Hex-2-enoyl-[acp] + NADH + H+ (R04955, EC 1.3.1.9). Catalysed by enoyl-[acyl-carrier protein] reductase I: LA521A_24740. Alternatively: Hexanoyl-[acp] + NADP+ <=> trans-Hex-2-enoyl-[acp] + NADPH + H+ (R04956, EC 1.3.1.10). Catalysed by enoyl-[acyl-carrier protein] reductase I: LA521A_24740.
9. Hexanoyl-[acp] + Malonyl-[acyl-carrier protein] => 3-Oxooctanoyl-[acp]. Hexanoyl-[acp] + Malonyl-[acyl-carrier protein] <=> 3-Oxooctanoyl-[acp] + CO2 + Acyl-carrier protein (R04957, EC 2.3.1.179, 2.3.1.41). Catalysed by 3-oxoacyl-[acyl-carrier-protein] synthase I: LA521A_02800; 3-oxoacyl-[acyl-carrier-protein] synthase II: fabF.
10. 3-Oxooctanoyl-[acp] => (3R)-3-Hydroxyoctanoyl-[acyl-carrier protein]. (3R)-3-Hydroxyoctanoyl-[acyl-carrier protein] + NADP+ <=> 3-Oxooctanoyl-[acp] + NADPH + H+ (R04536, EC 1.1.1.100). Catalysed by 3-oxoacyl-[acyl-carrier protein] reductase: fabG, LA521A_04640, LA521A_22210.
11. (3R)-3-Hydroxyoctanoyl-[acyl-carrier protein] => trans-Oct-2-enoyl-[acp]. (3R)-3-Hydroxyoctanoyl-[acyl-carrier protein] <=> trans-Oct-2-enoyl-[acp] + H2O (R04537, EC 4.2.1.59). Catalysed by 3-hydroxyacyl-[acyl-carrier-protein] dehydratase: fabZ.
12. trans-Oct-2-enoyl-[acp] => Octanoyl-[acp]. Octanoyl-[acp] + NAD+ <=> trans-Oct-2-enoyl-[acp] + NADH + H+ (R04958, EC 1.3.1.9). Catalysed by enoyl-[acyl-carrier protein] reductase I: LA521A_24740. Alternatively: Octanoyl-[acp] + NADP+ <=> trans-Oct-2-enoyl-[acp] + NADPH + H+ (R04959, EC 1.3.1.10). Catalysed by enoyl-[acyl-carrier protein] reductase I: LA521A_24740.
13. Octanoyl-[acp] + Malonyl-[acyl-carrier protein] => 3-Oxodecanoyl-[acp]. Octanoyl-[acp] + Malonyl-[acyl-carrier protein] <=> 3-Oxodecanoyl-[acp] + CO2 + Acyl-carrier protein (R04960, EC 2.3.1.179, 2.3.1.41). Catalysed by 3-oxoacyl-[acyl-carrier-protein] synthase I: LA521A_02800; 3-oxoacyl-[acyl-carrier-protein] synthase II: fabF.
14. 3-Oxodecanoyl-[acp] => (3R)-3-Hydroxydecanoyl-[acyl-carrier protein]. (3R)-3-Hydroxydecanoyl-[acyl-carrier protein] + NADP+ <=> 3-Oxodecanoyl-[acp] + NADPH (R04534, EC 1.1.1.100). Catalysed by 3-oxoacyl-[acyl-carrier protein] reductase: fabG, LA521A_04640, LA521A_22210.
15. (3R)-3-Hydroxydecanoyl-[acyl-carrier protein] => trans-Dec-2-enoyl-[acp]. (3R)-3-Hydroxydecanoyl-[acyl-carrier protein] <=> trans-Dec-2-enoyl-[acp] + H2O (R04535, EC 4.2.1.59). Catalysed by 3-hydroxyacyl-[acyl-carrier-protein] dehydratase: fabZ.
16. trans-Dec-2-enoyl-[acp] => Decanoyl-[acp]. Decanoyl-[acp] + NAD+ <=> trans-Dec-2-enoyl-[acp] + NADH + H+ (R04961, EC 1.3.1.9). Catalysed by enoyl-[acyl-carrier protein] reductase I: LA521A_24740. Alternatively: Decanoyl-[acp] + NADP+ <=> trans-Dec-2-enoyl-[acp] + NADPH + H+ (R04962, EC 1.3.1.10). Catalysed by enoyl-[acyl-carrier protein] reductase I: LA521A_24740.
17. Decanoyl-[acp] + Malonyl-[acyl-carrier protein] => 3-Oxododecanoyl-[acp]. Decanoyl-[acp] + Malonyl-[acyl-carrier protein] <=> 3-Oxododecanoyl-[acp] + CO2 + Acyl-carrier protein (R04963, EC 2.3.1.179, 2.3.1.41). Catalysed by 3-oxoacyl-[acyl-carrier-protein] synthase I: LA521A_02800; 3-oxoacyl-[acyl-carrier-protein] synthase II: fabF.
18. 3-Oxododecanoyl-[acp] => (3R)-3-Hydroxydodecanoyl-[acyl-carrier protein]. (3R)-3-Hydroxydodecanoyl-[acyl-carrier protein] + NADP+ <=> 3-Oxododecanoyl-[acp] + NADPH + H+ (R04964, EC 1.1.1.100). Catalysed by 3-oxoacyl-[acyl-carrier protein] reductase: fabG, LA521A_04640, LA521A_22210.
19. (3R)-3-Hydroxydodecanoyl-[acyl-carrier protein] => trans-Dodec-2-enoyl-[acp]. (3R)-3-Hydroxydodecanoyl-[acyl-carrier protein] <=> trans-Dodec-2-enoyl-[acp] + H2O (R04965, EC 4.2.1.59). Catalysed by 3-hydroxyacyl-[acyl-carrier-protein] dehydratase: fabZ.
20. trans-Dodec-2-enoyl-[acp] => Dodecanoyl-[acyl-carrier protein]. Dodecanoyl-[acyl-carrier protein] + NAD+ <=> trans-Dodec-2-enoyl-[acp] + NADH + H+ (R04724, EC 1.3.1.9). Catalysed by enoyl-[acyl-carrier protein] reductase I: LA521A_24740. Alternatively: Dodecanoyl-[acyl-carrier protein] + NADP+ <=> trans-Dodec-2-enoyl-[acp] + NADPH + H+ (R04725, EC 1.3.1.10). Catalysed by enoyl-[acyl-carrier protein] reductase I: LA521A_24740.
21. Dodecanoyl-[acyl-carrier protein] + Malonyl-[acyl-carrier protein] => 3-Oxotetradecanoyl-[acp]. Dodecanoyl-[acyl-carrier protein] + Malonyl-[acyl-carrier protein] <=> 3-Oxotetradecanoyl-[acp] + CO2 + Acyl-carrier protein (R04726, EC 2.3.1.179, 2.3.1.41). Catalysed by 3-oxoacyl-[acyl-carrier-protein] synthase I: LA521A_02800; 3-oxoacyl-[acyl-carrier-protein] synthase II: fabF.
22. 3-Oxotetradecanoyl-[acp] => (3R)-3-Hydroxytetradecanoyl-[acyl-carrier protein]. (3R)-3-Hydroxytetradecanoyl-[acyl-carrier protein] + NADP+ <=> 3-Oxotetradecanoyl-[acp] + NADPH + H+ (R04566, EC 1.1.1.100). Catalysed by 3-oxoacyl-[acyl-carrier protein] reductase: fabG, LA521A_04640, LA521A_22210.
23. (3R)-3-Hydroxytetradecanoyl-[acyl-carrier protein] => trans-Tetradec-2-enoyl-[acp]. (3R)-3-Hydroxytetradecanoyl-[acyl-carrier protein] <=> trans-Tetradec-2-enoyl-[acp] + H2O (R04568, EC 4.2.1.59). Catalysed by 3-hydroxyacyl-[acyl-carrier-protein] dehydratase: fabZ.
24. trans-Tetradec-2-enoyl-[acp] => Tetradecanoyl-[acp]. Tetradecanoyl-[acp] + NAD+ <=> trans-Tetradec-2-enoyl-[acp] + NADH + H+ (R04966, EC 1.3.1.9). Catalysed by enoyl-[acyl-carrier protein] reductase I: LA521A_24740. Alternatively: Tetradecanoyl-[acp] + NADP+ <=> trans-Tetradec-2-enoyl-[acp] + NADPH + H+ (R04967, EC 1.3.1.10). Catalysed by enoyl-[acyl-carrier protein] reductase I: LA521A_24740.
25. Tetradecanoyl-[acp] + Malonyl-[acyl-carrier protein] => 3-Oxohexadecanoyl-[acp]. Tetradecanoyl-[acp] + Malonyl-[acyl-carrier protein] <=> 3-Oxohexadecanoyl-[acp] + CO2 + Acyl-carrier protein (R04968, EC 2.3.1.179, 2.3.1.41). Catalysed by 3-oxoacyl-[acyl-carrier-protein] synthase I: LA521A_02800; 3-oxoacyl-[acyl-carrier-protein] synthase II: fabF.
26. 3-Oxohexadecanoyl-[acp] => (3R)-3-Hydroxypalmitoyl-[acyl-carrier protein]. (3R)-3-Hydroxypalmitoyl-[acyl-carrier protein] + NADP+ <=> 3-Oxohexadecanoyl-[acp] + NADPH + H+ (R04543, EC 1.1.1.100). Catalysed by 3-oxoacyl-[acyl-carrier protein] reductase: fabG, LA521A_04640, LA521A_22210.
27. (3R)-3-Hydroxypalmitoyl-[acyl-carrier protein] => trans-Hexadec-2-enoyl-[acp]. (3R)-3-Hydroxypalmitoyl-[acyl-carrier protein] <=> trans-Hexadec-2-enoyl-[acp] + H2O (R04544, EC 4.2.1.59). Catalysed by 3-hydroxyacyl-[acyl-carrier-protein] dehydratase: fabZ.
28. trans-Hexadec-2-enoyl-[acp] => Hexadecanoyl-[acp]. Hexadecanoyl-[acp] + NAD+ <=> trans-Hexadec-2-enoyl-[acp] + NADH + H+ (R04969, EC 1.3.1.9). Catalysed by enoyl-[acyl-carrier protein] reductase I: LA521A_24740. Alternatively: Hexadecanoyl-[acp] + NADP+ <=> trans-Hexadec-2-enoyl-[acp] + NADPH + H+ (R04970, EC 1.3.1.10). Catalysed by enoyl-[acyl-carrier protein] reductase I: LA521A_24740.

## beta-Oxidation (module M00087, complete in this genome)
1. Palmitoyl-CoA => trans-Hexadec-2-enoyl-CoA. Palmitoyl-CoA + FAD <=> trans-Hexadec-2-enoyl-CoA + FADH2 (R01279, EC 1.3.99.-). Catalysed by acyl-CoA dehydrogenase: LA521A_29630.
2. trans-Hexadec-2-enoyl-CoA <=> (S)-3-Hydroxyhexadecanoyl-CoA. (S)-3-Hydroxyhexadecanoyl-CoA <=> trans-Hexadec-2-enoyl-CoA + H2O (R04738, EC 4.2.1.17). Catalysed by 3-hydroxyacyl-CoA dehydrogenase / enoyl-CoA hydratase / 3-hydroxybutyryl-CoA epimerase: LA521A_24320.
3. (S)-3-Hydroxyhexadecanoyl-CoA <=> 3-Oxopalmitoyl-CoA. (S)-3-Hydroxyhexadecanoyl-CoA + NAD+ <=> 3-Oxopalmitoyl-CoA + NADH + H+ (R04737, EC 1.1.1.35). Catalysed by 3-hydroxyacyl-CoA dehydrogenase / enoyl-CoA hydratase / 3-hydroxybutyryl-CoA epimerase: LA521A_24320; 3-hydroxyacyl-CoA dehydrogenase: LA521A_15620.
4. 3-Oxopalmitoyl-CoA <=> Tetradecanoyl-CoA + Acetyl-CoA. Tetradecanoyl-CoA + Acetyl-CoA <=> CoA + 3-Oxopalmitoyl-CoA (R03991, EC 2.3.1.16). Catalysed by acetyl-CoA acyltransferase: LA521A_15610.
5. Tetradecanoyl-CoA => trans-Tetradec-2-enoyl-CoA. Tetradecanoyl-CoA + FAD <=> trans-Tetradec-2-enoyl-CoA + FADH2 (R03990, EC 1.3.99.-). Catalysed by acyl-CoA dehydrogenase: LA521A_29630.
6. trans-Tetradec-2-enoyl-CoA <=> (S)-3-Hydroxytetradecanoyl-CoA. (S)-3-Hydroxytetradecanoyl-CoA <=> trans-Tetradec-2-enoyl-CoA + H2O (R04740, EC 4.2.1.17). Catalysed by 3-hydroxyacyl-CoA dehydrogenase / enoyl-CoA hydratase / 3-hydroxybutyryl-CoA epimerase: LA521A_24320.
7. (S)-3-Hydroxytetradecanoyl-CoA <=> 3-Oxotetradecanoyl-CoA. (S)-3-Hydroxytetradecanoyl-CoA + NAD+ <=> 3-Oxotetradecanoyl-CoA + NADH (R04739, EC 1.1.1.35). Catalysed by 3-hydroxyacyl-CoA dehydrogenase / enoyl-CoA hydratase / 3-hydroxybutyryl-CoA epimerase: LA521A_24320; 3-hydroxyacyl-CoA dehydrogenase: LA521A_15620.
8. 3-Oxotetradecanoyl-CoA <=> Lauroyl-CoA + Acetyl-CoA. Lauroyl-CoA + Acetyl-CoA <=> CoA + 3-Oxotetradecanoyl-CoA (R03858, EC 2.3.1.16). Catalysed by acetyl-CoA acyltransferase: LA521A_15610.
9. Lauroyl-CoA => 2-trans-Dodecenoyl-CoA. Lauroyl-CoA + FAD <=> 2-trans-Dodecenoyl-CoA + FADH2 (R03857, EC 1.3.99.-). Catalysed by acyl-CoA dehydrogenase: LA521A_29630.
10. 2-trans-Dodecenoyl-CoA <=> (S)-3-Hydroxydodecanoyl-CoA. (S)-3-Hydroxydodecanoyl-CoA <=> 2-trans-Dodecenoyl-CoA + H2O (R04170, EC 4.2.1.17). Catalysed by 3-hydroxyacyl-CoA dehydrogenase / enoyl-CoA hydratase / 3-hydroxybutyryl-CoA epimerase: LA521A_24320.
11. (S)-3-Hydroxydodecanoyl-CoA <=> 3-Oxododecanoyl-CoA. (S)-3-Hydroxydodecanoyl-CoA + NAD+ <=> 3-Oxododecanoyl-CoA + NADH + H+ (R04741, EC 1.1.1.35). Catalysed by 3-hydroxyacyl-CoA dehydrogenase / enoyl-CoA hydratase / 3-hydroxybutyryl-CoA epimerase: LA521A_24320; 3-hydroxyacyl-CoA dehydrogenase: LA521A_15620.
12. 3-Oxododecanoyl-CoA <=> Decanoyl-CoA + Acetyl-CoA. Decanoyl-CoA + Acetyl-CoA <=> CoA + 3-Oxododecanoyl-CoA (R04742, EC 2.3.1.16). Catalysed by acetyl-CoA acyltransferase: LA521A_15610.
13. Decanoyl-CoA => trans-Dec-2-enoyl-CoA. Decanoyl-CoA + FAD <=> trans-Dec-2-enoyl-CoA + FADH2 (R04754, EC 1.3.99.-). Catalysed by acyl-CoA dehydrogenase: LA521A_29630.
14. trans-Dec-2-enoyl-CoA <=> (S)-Hydroxydecanoyl-CoA. (S)-Hydroxydecanoyl-CoA <=> trans-Dec-2-enoyl-CoA + H2O (R04744, EC 4.2.1.17). Catalysed by 3-hydroxyacyl-CoA dehydrogenase / enoyl-CoA hydratase / 3-hydroxybutyryl-CoA epimerase: LA521A_24320.
15. (S)-Hydroxydecanoyl-CoA <=> 3-Oxodecanoyl-CoA. (S)-Hydroxydecanoyl-CoA + NAD+ <=> 3-Oxodecanoyl-CoA + NADH + H+ (R04743, EC 1.1.1.35). Catalysed by 3-hydroxyacyl-CoA dehydrogenase: LA521A_15620.
16. 3-Oxodecanoyl-CoA <=> Octanoyl-CoA + Acetyl-CoA. Octanoyl-CoA + Acetyl-CoA <=> CoA + 3-Oxodecanoyl-CoA (R03778, EC 2.3.1.16). Catalysed by acetyl-CoA acyltransferase: LA521A_15610.
17. Octanoyl-CoA => trans-Oct-2-enoyl-CoA. Octanoyl-CoA + FAD <=> trans-Oct-2-enoyl-CoA + FADH2 (R03777, EC 1.3.99.-). Catalysed by acyl-CoA dehydrogenase: LA521A_29630.
18. trans-Oct-2-enoyl-CoA <=> (S)-3-Hydroxyoctanoyl-CoA. (S)-3-Hydroxyoctanoyl-CoA <=> trans-Oct-2-enoyl-CoA + H2O (R04746, EC 4.2.1.17). Catalysed by 3-hydroxyacyl-CoA dehydrogenase / enoyl-CoA hydratase / 3-hydroxybutyryl-CoA epimerase: LA521A_24320.
19. (S)-3-Hydroxyoctanoyl-CoA <=> 3-Oxooctanoyl-CoA. (S)-3-Hydroxyoctanoyl-CoA + NAD+ <=> 3-Oxooctanoyl-CoA + NADH + H+ (R04745, EC 1.1.1.35). Catalysed by 3-hydroxyacyl-CoA dehydrogenase / enoyl-CoA hydratase / 3-hydroxybutyryl-CoA epimerase: LA521A_24320; 3-hydroxyacyl-CoA dehydrogenase: LA521A_15620.
20. 3-Oxooctanoyl-CoA <=> Hexanoyl-CoA + Acetyl-CoA. Hexanoyl-CoA + Acetyl-CoA <=> CoA + 3-Oxooctanoyl-CoA (R04747, EC 2.3.1.16). Catalysed by acetyl-CoA acyltransferase: LA521A_15610.
21. Hexanoyl-CoA => trans-Hex-2-enoyl-CoA. Hexanoyl-CoA + FAD <=> trans-Hex-2-enoyl-CoA + FADH2 (R04751, EC 1.3.99.-). Catalysed by acyl-CoA dehydrogenase: LA521A_29630.
22. trans-Hex-2-enoyl-CoA <=> (S)-Hydroxyhexanoyl-CoA. (S)-Hydroxyhexanoyl-CoA <=> trans-Hex-2-enoyl-CoA + H2O (R04749, EC 4.2.1.17). Catalysed by 3-hydroxyacyl-CoA dehydrogenase / enoyl-CoA hydratase / 3-hydroxybutyryl-CoA epimerase: LA521A_24320.
23. (S)-Hydroxyhexanoyl-CoA <=> 3-Oxohexanoyl-CoA. (S)-Hydroxyhexanoyl-CoA + NAD+ <=> 3-Oxohexanoyl-CoA + NADH + H+ (R04748, EC 1.1.1.35). Catalysed by 3-hydroxyacyl-CoA dehydrogenase / enoyl-CoA hydratase / 3-hydroxybutyryl-CoA epimerase: LA521A_24320; 3-hydroxyacyl-CoA dehydrogenase: LA521A_15620.
24. 3-Oxohexanoyl-CoA <=> Butanoyl-CoA + Acetyl-CoA. Acetyl-CoA + Butanoyl-CoA <=> CoA + 3-Oxohexanoyl-CoA (R01177, EC 2.3.1.16, 2.3.1.9). Catalysed by acetyl-CoA C-acetyltransferase: LA521A_23050, LA521A_36680; acetyl-CoA acyltransferase: LA521A_15610.
25. Butanoyl-CoA <=> Crotonoyl-CoA. Butanoyl-CoA + FAD <=> FADH2 + Crotonoyl-CoA (R01175, EC 1.3.99.-). Catalysed by acyl-CoA dehydrogenase: LA521A_29630.
26. Crotonoyl-CoA <=> (S)-3-Hydroxybutanoyl-CoA. (S)-3-Hydroxybutanoyl-CoA <=> Crotonoyl-CoA + H2O (R03026, EC 4.2.1.17). Catalysed by 3-hydroxyacyl-CoA dehydrogenase / enoyl-CoA hydratase / 3-hydroxybutyryl-CoA epimerase: LA521A_24320.
27. (S)-3-Hydroxybutanoyl-CoA <=> Acetoacetyl-CoA. (S)-3-Hydroxybutanoyl-CoA + NAD+ <=> Acetoacetyl-CoA + NADH + H+ (R01975, EC 1.1.1.35). Catalysed by 3-hydroxyacyl-CoA dehydrogenase / enoyl-CoA hydratase / 3-hydroxybutyryl-CoA epimerase: LA521A_24320; 3-hydroxyacyl-CoA dehydrogenase: LA521A_15620.
28. Acetoacetyl-CoA <=> Acetyl-CoA. 2 Acetyl-CoA <=> CoA + Acetoacetyl-CoA (R00238, EC 2.3.1.16, 2.3.1.9). Catalysed by acetyl-CoA C-acetyltransferase: LA521A_23050, LA521A_36680; acetyl-CoA acyltransferase: LA521A_15610.

## Fatty acid biosynthesis, initiation (module M00082, complete in this genome)
1. Acetyl-CoA => Malonyl-CoA. ATP + Acetyl-CoA + HCO3- <=> ADP + Orthophosphate + Malonyl-CoA (R00742, EC 6.4.1.2). Catalysed by acetyl-CoA carboxylase, biotin carboxylase subunit: accC (LA521A_32450); acetyl-CoA carboxylase carboxyl transferase subunit alpha: LA521A_11480; acetyl-CoA carboxylase carboxyl transferase subunit beta: accD (LA521A_13540); acetyl-CoA carboxylase biotin carboxyl carrier protein: accB (LA521A_32440).
2. Malonyl-CoA => Malonyl-[acyl-carrier protein]. Malonyl-CoA + Acyl-carrier protein <=> CoA + Malonyl-[acyl-carrier protein] (R01626, EC 2.3.1.39). Catalysed by [acyl-carrier-protein] S-malonyltransferase: fabD (LA521A_24430).
3. From the substrate of step 1: Acetyl-CoA => Acetyl-[acyl-carrier protein]. Reaction R01624. No gene is listed for this step.
4. Acetyl-[acyl-carrier protein] + Malonyl-[acyl-carrier protein] => Acetoacetyl-[acp]. Reaction R04355 (LA521A_02800, fabF), as in step 1 of module M00083.
* Alternative to steps 3-4: Acetyl-CoA + Malonyl-[acyl-carrier protein] => Acetoacetyl-[acp]. Acetyl-CoA + Malonyl-[acyl-carrier protein] <=> Acetoacetyl-[acp] + CoA + CO2 (R10707, EC 2.3.1.180). Catalysed by 3-oxoacyl-[acyl-carrier-protein] synthase III: LA521A_24440.

## Further reactions
* Hexadecanoic acid => Palmitoyl-CoA. ATP + Hexadecanoic acid + CoA <=> AMP + Palmitoyl-CoA + Diphosphate (R01280, EC 6.2.1.3). Catalysed by long-chain-fatty-acid---CoA ligase: LA521A_20440.
* Hexadecanoyl-[acp] => 3-Oxostearoyl-[acp]. Hexadecanoyl-[acp] + Malonyl-[acyl-carrier protein] <=> 3-Oxostearoyl-[acp] + Acyl-carrier protein + CO2 (R07762, EC 2.3.1.179, 2.3.1.41). Catalysed by 3-oxoacyl-[acyl-carrier-protein] synthase I: LA521A_02800; 3-oxoacyl-[acyl-carrier-protein] synthase II: fabF.
* 3-Oxostearoyl-[acp] => (3R)-3-Hydroxyoctadecanoyl-[acyl-carrier protein]. 3-Oxostearoyl-[acp] + NADPH + H+ <=> (3R)-3-Hydroxyoctadecanoyl-[acyl-carrier protein] + NADP+ (R07763, EC 1.1.1.100). Catalysed by 3-oxoacyl-[acyl-carrier protein] reductase: fabG, LA521A_04640, LA521A_22210.
* (3R)-3-Hydroxyoctadecanoyl-[acyl-carrier protein] => (2E)-Octadecenoyl-[acp]. (3R)-3-Hydroxyoctadecanoyl-[acyl-carrier protein] <=> (2E)-Octadecenoyl-[acp] + H2O (R07764, EC 2.3.1.-, 4.2.1.-). Catalysed by 3-hydroxyacyl-[acyl-carrier-protein] dehydratase: fabZ.
* (2E)-Octadecenoyl-[acp] => Octadecanoyl-[acyl-carrier protein]. (2E)-Octadecenoyl-[acp] + NADH + H+ <=> Octadecanoyl-[acyl-carrier protein] + NAD+ (R07765, EC 1.3.1.9). Catalysed by enoyl-[acyl-carrier protein] reductase I: LA521A_24740.
* Links Stearoyl-CoA and Oleoyl-CoA. Stearoyl-CoA + 2 Ferrocytochrome b5 + Oxygen + 2 H+ <=> Oleoyl-CoA + 2 Ferricytochrome b5 + 2 H2O (R02222, EC 1.14.19.1). Catalysed by stearoyl-CoA desaturase (Delta-9 desaturase): LA521A_01770, LA521A_18160.
* Links Stearoyl-CoA and Oleoyl-CoA. Stearoyl-CoA + NADPH + H+ + Oxygen <=> Oleoyl-CoA + NADP+ + 2 H2O (R12048, EC 1.14.19.-). Catalysed by NADPH-dependent stearoyl-CoA 9-desaturase: LA521A_00390; stearoyl-CoA 9-desaturase NADPH oxidoreductase: LA521A_00380.

## Modules complete in this genome
* beta-Oxidation, acyl-CoA synthesis (M00086)
* Fatty acid biosynthesis, initiation (M00082)
* Fatty acid biosynthesis, elongation (M00083)
* beta-Oxidation (M00087)
